# Degradation of aromatic compounds - Vogesella sp. XCS3
KEGG pathway vox01220
Organism: Vogesella sp. XCS3 (Prokaryotes > Bacteria > Betaproteobacteria > Vogesella)
Projected from a reference pathway through KEGG orthologs, so not all of it need apply to this organism.
Only part of this genome's gene assignments is listed here.
Class: Pathway map

Microorganisms are known to be capable of degrading diverse chemical substances including man-made chemicals in the environment that are mostly aromatic compounds. This diagram illustrates combination patterns of reaction modules for biodegradation of aromatic compounds, consisting of three main types of ring dihydroxylation modules, followed by meta- or ortho-cleavage modules, together with an optional preprocessing module for converting methyl group to carboxyl group on the aromatic ring.

## Reactions
- 1-Hydroxymethylnaphthalene => 1-Naphthaldehyde. 1-Hydroxymethylnaphthalene + NAD+ <=> 1-Naphthaldehyde + NADH + H+ (R06917, EC 1.1.1.1). Catalysed by S-(hydroxymethyl)glutathione dehydrogenase / alcohol dehydrogenase: LCH97_11500.
- (2-Naphthyl)methanol => 2-Naphthaldehyde. (2-Naphthyl)methanol + NAD+ <=> 2-Naphthaldehyde + NADH + H+ (R06927, EC 1.1.1.1). Catalysed by S-(hydroxymethyl)glutathione dehydrogenase / alcohol dehydrogenase: LCH97_11500.
